One subsystem of SRR9275276.asm1 (Gibbons-Lab/2021_microbiome_course_data), a genome-scale metabolic model of an organism or community that the file does not name: 47 reactions and 17 genes.
The model file names no subsystems; reactions are grouped by the subsystem or pathway that their identifiers have in BiGG, VMH, KEGG or MetaCyc, so a group may be only a fragment of its pathway.

1. Adenylate kinase (Inorganic triphosphate), EC 2.7.4.3
   AMP + Inorganic triphosphate ⇌ ADP + Diphosphate  (cytosol)
   Genes: k141_56_170

2. Adenylate kinase (Inorganic triphosphate)
   AMP + Inorganic triphosphate ⇌ ADP + Diphosphate  (cytosol)
   Genes: k141_56_170

3. NCAIR synthetase and NCAIR mutase
   5-amino-1-(5-phospho-D-ribosyl)imidazole + ATP + Bicarbonate → 5-amino-1-(5-phospho-D-ribosyl)imidazole-4-carboxylate + ADP + H+ + Phosphate  (cytosol)
   Genes: k141_93_109

4. Aspartate carbamoyltransferase
   L-Aspartate + Carbamoyl phosphate → N-Carbamoyl-L-aspartate + H+ + Phosphate  (cytosol)
   Genes: k141_57_88

5. ATP pyridoxal 5'-phosphotransferase
   ATP + Pyridoxamine → ADP + Pyridoxamine 5'-phosphate + H+  (cytosol)
   Genes: k141_57_63

6. DTTP cytidine 5'-phosphotransferase
   Cytidine + DTTP ⇌ CMP + DTDP + H+  (cytosol)
   Genes: k141_23_83

7. CMP deaminase, EC 3.5.4.12
   CMP + H2O + H+ → Ammonium + UMP  (cytosol)
   Genes: k141_56_206

8. CTP synthase  NH3, EC 6.3.4.2
   ATP + Ammonium + UTP → ADP + CTP + 2 H+ + Phosphate  (cytosol)
   Genes: k141_57_120

9. Cytidine kinase (ATP)
   ATP + Cytidine → ADP + CMP + H+  (cytosol)
   Genes: k141_23_83

10. Cytidine kinase (GTP)
   Cytidine + GTP → CMP + GDP + H+  (cytosol)
   Genes: k141_23_83

11. Cytidylate kinase (dCMP,dGTP)
   Cytidine + DGTP ⇌ CMP + DGDP + H+  (cytosol)
   Genes: k141_23_83

12. DATP cytidine 5'-phosphotransferase
   Cytidine + DATP → CMP + DADP + H+  (cytosol)
   Genes: k141_23_83

13. DATP uridine 5'-phosphotransferase
   DATP + Uridine → DADP + UMP + H+  (cytosol)
   Genes: k141_23_83

14. DCTP cytidine 5'-phosphotransferase
   Cytidine + DCTP → CMP + DCDP + H+  (cytosol)
   Genes: k141_23_83

15. DGTP uridine 5'-phosphotransferase
   DGTP + Uridine → DGDP + UMP + H+  (cytosol)
   Genes: k141_23_83

16. Dihydoorotic acid dehydrogenase NAD
   (S)-Dihydroorotate + NAD+ → H+ + NADH + Orotate  (cytosol)
   Genes: k141_78_29 and k141_78_30

17. Deoxyribokinase
   ATP + Deoxyribose → 2-Deoxy-D-ribose 5-phosphate + ADP + H+  (cytosol)
   Genes: k141_37_76

18. DTTP uridine 5'-phosphotransferase
   DTTP + Uridine → DTDP + UMP + H+  (cytosol)
   Genes: k141_23_83

19. DUTP cytidine 5'-phosphotransferase
   Cytidine + DUTP → CMP + DUDP + H+  (cytosol)
   Genes: k141_23_83

20. DUTP uridine 5'-phosphotransferase
   DUTP + Uridine → DUDP + UMP + H+  (cytosol)
   Genes: k141_23_83

21. Glutamyl-tRNA synthetase
   ATP + L-Glutamate + TRNA (Glu) → AMP + L-Glutamyl-tRNA(Glu) + Diphosphate  (cytosol)
   Genes: k141_43_11

22. 5-Methylcytosine aminohydrolase, EC 3.5.4.1
   5-Methylcytosine + H2O + H+ → Ammonium + Thymine  (cytosol)
   Genes: k141_40_97

23. Nucleoside triphosphate pyrophosphorylase (ditp)
   DITP(4-) + H2O → DIMP C10H12N4O7P + Diphosphate + H+  (cytosol)
   Genes: k141_13_54

24. Nucleoside triphosphate pyrophosphorylase (xtp)
   H2O + XTP → Diphosphate + Xanthosine 5'-phosphate + H+  (cytosol)
   Genes: k141_13_54

25. Nucleoside triphosphate pyrophosphorylase (dgtp)
   DGTP + H2O → DGMP + Diphosphate + H+  (cytosol)
   Genes: k141_13_54

26. Nucleoside triphosphate pyrophosphorylase (gtp)
   GTP + H2O → GMP + Diphosphate + H+  (cytosol)
   Genes: k141_13_54

27. Nucleoside triphosphate pyrophosphorylase (utp)
   H2O + UTP → Diphosphate + UMP + H+  (cytosol)
   Genes: k141_13_54

28. Nucleoside triphosphate pyrophosphorylase (itp)
   H2O + ITP → IMP + Diphosphate + H+  (cytosol)
   Genes: k141_13_54

29. Purine-nucleoside phosphorylase (Adenosine)
   Adenosine + Phosphate ⇌ Adenine + Alpha-D-Ribose 1-phosphate  (cytosol)
   Genes: k141_89_146

30. Purine-nucleoside phosphorylase (Deoxyadenosine)
   Deoxyadenosine + Phosphate ⇌ 2-Deoxy-D-ribose 1-phosphate + Adenine  (cytosol)
   Genes: k141_89_146

31. Deoxyuridine phosphorylase
   Deoxyuridine + Phosphate ⇌ 2-Deoxy-D-ribose 1-phosphate + Uracil  (cytosol)
   Genes: k141_89_146

32. Purine-nucleoside phosphorylase (Deoxyguanosine)
   Deoxyguanosine + Phosphate ⇌ 2-Deoxy-D-ribose 1-phosphate + Guanine  (cytosol)
   Genes: k141_89_146

33. Purine-nucleoside phosphorylase (Deoxyinosine)
   Deoxyinosine + Phosphate ⇌ 2-Deoxy-D-ribose 1-phosphate + Hypoxanthine  (cytosol)
   Genes: k141_89_146

34. Purine-nucleoside phosphorylase (Inosine)
   Inosine + Phosphate ⇌ Hypoxanthine + Alpha-D-Ribose 1-phosphate  (cytosol)
   Genes: k141_89_146

35. Purine-nucleoside phosphorylase (Xanthosine)
   Phosphate + Xanthosine ⇌ Alpha-D-Ribose 1-phosphate + Xanthine  (cytosol)
   Genes: k141_89_146

36. Pyrimidine-nucleoside phosphorylase (cytosine)
   Cytidine + Phosphate ⇌ Cytosine + Alpha-D-Ribose 1-phosphate  (cytosol)

37. Purine-nucleoside phosphorylase (Guanosine)
   Guanosine + Phosphate → Guanine + Alpha-D-Ribose 1-phosphate  (cytosol)
   Genes: k141_89_146

38. Thymidine kinase (ATP:thymidine)
   ATP + Thymidine → ADP + DTMP + H+  (cytosol)
   Genes: k141_40_38

39. UTP cytidine 5'-phosphotransferase
   Cytidine + UTP → CMP + UDP + H+  (cytosol)
   Genes: k141_23_83

40. DCTP uridine 5'-phosphotransferase
   DCTP + Uridine → DCDP + UMP + H+  (cytosol)
   Genes: k141_23_83

41. UTP uridine 5'-phosphotransferase
   Uridine + UTP → UDP + UMP + H+  (cytosol)
   Genes: k141_23_83

42. Uridine kinase (ATP:Uridine)
   ATP + Uridine → ADP + UMP + H+  (cytosol)
   Genes: k141_23_83

43. Uridine kinase (GTP:Uridine)
   GTP + Uridine → GDP + UMP + H+  (cytosol)
   Genes: k141_23_83

44. Uridine kinase (ITP:Uridine)
   ITP + Uridine → IDP + UMP + H+  (cytosol)
   Genes: k141_23_83

45. ITP cytidine 5'-phosphotransferase
   Cytidine + ITP → CMP + IDP + H+  (cytosol)
   Genes: k141_33_99

46. Deoxyuridine kinase (ATP:Deoxyuridine)
   ATP + Deoxyuridine → ADP + DUMP + H+  (cytosol)
   Genes: k141_40_38

47. 5'-nucleotidase (dUMP)
   DUMP + H2O → Deoxyuridine + Phosphate  (cytosol)
   Genes: k141_20_34 or k141_40_38

Subsystem: Nucleotide Metabolism